Exchange/demand reaction in Helicobacter pylori GAM121Aii
Subsystem of AGORA2 Helicobacter pylori GAM121Aii, a genome-scale metabolic model of Helicobacter pylori GAM121Aii, version 2.01. It holds 123 reactions and 106 genes.
Reactions are grouped by the subsystem they have in other AGORA2 strains.

1. Demand for ATP, Cytosolic (DM_atp_c_)
   ATP + H2O → ADP + H+ + phosphate  (cytoplasm)

2. DNA replication (dreplication)
   → DNA replication  (cytoplasm)
   Genes: unknown genes and HMPREF1402_RS07220 and unknown genes and (WP_001938888.1 or HMPREF1402_RS10505) and unknown genes and HMPREF1402_RS07060 and HMPREF1402_RS09090 and (HMPREF1402_RS03640 or WP_000482437.1) and (HMPREF1402_RS08615 or WP_001939020.1 or HMPREF1402_RS08625 or HMPREF1402_RS09860 or HMPREF1402_RS02940) and HMPREF1402_RS08035 and unknown genes and (WP_001939615.1 or HMPREF1402_RS07215) and HMPREF1402_RS09435 and unknown gene and (HMPREF1402_RS06050 or WP_001939453.1) and HMPREF1402_RS06745

3. Protein biosynthesis (pbiosynthesis)
   → Protein biosynthesis  (cytoplasm)
   Genes: HMPREF1402_RS03645 and (HMPREF1402_RS02600 or WP_025450352.1) and HMPREF1402_RS06670 and HMPREF1402_RS03345 and HMPREF1402_RS07160 and HMPREF1402_RS03290 and unknown gene and HMPREF1402_RS03300 and HMPREF1402_RS03355 and HMPREF1402_RS03360 and HMPREF1402_RS04945 and HMPREF1402_RS0101805 and HMPREF1402_RS03330 and HMPREF1402_RS05520 and HMPREF1402_RS03600 and HMPREF1402_RS05795 and HMPREF1402_RS06590 and HMPREF1402_RS03315 and HMPREF1402_RS08045 and HMPREF1402_RS03280 and HMPREF1402_RS03995 and HMPREF1402_RS06390 and HMPREF1402_RS06665 and HMPREF1402_RS03410 and HMPREF1402_RS03910 and HMPREF1402_RS04845 and HMPREF1402_RS03295 and HMPREF1402_RS03390 and HMPREF1402_RS07780 and HMPREF1402_RS08475 and HMPREF1402_RS04420 and HMPREF1402_RS09810 and HMPREF1402_RS03905 and HMPREF1402_RS03350 and HMPREF1402_RS03305 and HMPREF1402_RS04195 and HMPREF1402_RS03325 and HMPREF1402_RS02775 and HMPREF1402_RS03945 and HMPREF1402_RS03320 and HMPREF1402_RS10195 and HMPREF1402_RS03335 and HMPREF1402_RS09795 and HMPREF1402_RS03285 and HMPREF1402_RS07530 and HMPREF1402_RS06355 and HMPREF1402_RS05805 and HMPREF1402_RS03340 and HMPREF1402_RS02770 and HMPREF1402_RS03900 and HMPREF1402_RS03965 and HMPREF1402_RS03875 and HMPREF1402_RS09500 and (WP_000561640.1 or HMPREF1402_RS07300) and HMPREF1402_RS03395 and HMPREF1402_RS06815 and HMPREF1402_RS03665 and HMPREF1402_RS03365 and HMPREF1402_RS10310 and unknown gene and HMPREF1402_RS0102180 and unknown gene and HMPREF1402_RS03275 and HMPREF1402_RS09745 and HMPREF1402_RS03400 and HMPREF1402_RS03635 and HMPREF1402_RS03310 and HMPREF1402_RS03985 and HMPREF1402_RS02740 and HMPREF1402_RS05435 and HMPREF1402_RS04950 and HMPREF1402_RS03370 and HMPREF1402_RS03920 and HMPREF1402_RS03925 and HMPREF1402_RS07265 and HMPREF1402_RS05790 and HMPREF1402_RS09335

4. RNA transcription (rtranscription)
   → RNA transcription  (cytoplasm)
   Genes: HMPREF1402_RS08165 and HMPREF1402_RS03405 and HMPREF1402_RS03915 and (WP_025453295.1 or HMPREF1402_RS10330) and (WP_025453752.1 or HMPREF1402_RS02795) and HMPREF1402_RS03915 and unknown gene and (HMPREF1402_RS09495 or WP_001939926.1) and unknown genes and HMPREF1402_RS09165 and HMPREF1402_RS03970 and unknown gene

Boundary reactions, cytoplasm, leaves the system: 4-Hydroxy-benzyl alcohol; 5-deoxyribose; 5-Methylthio-D-ribose; S-Adenosyl-4-methylthio-2-oxobutanoate; Sodium; Biotin; 5-Deoxyadenosine; L-homocysteine.

Boundary reactions, cytoplasm, both ways: 4,5-dihydroxy-2,3-pentanedione; Produced biomass; Sulfur.

Boundary reactions, extracellular, both ways: 7-Aminoclonazepam; chenodeoxycholate; Acetate; Acetoacetate; Adenosylcobalamin; 2-Oxoglutarate; L-alanine; L-alanyl-L-aspartate; L-alanyl-L-glutamine; L-alanyl-L-glutamate; L-alanylglycine; L-alanyl-L-histidine; L-alanyl-L-leucine; L-alanyl-L-threonine; 7-Amino Nitrozepam; D-Arabinose; L-arginine; L-asparagine; L-aspartate; Biotin; Butyrate; benzoate; Benzamide; calcium(2+); L-cysteinylglycine; Chloramphenicol; Cholate; Chloride; Carbon dioxide; Co2+; Cu2+; L-cysteine; Clonazepam; glycochenodeoxycholate; Fe2+; Fe3+; Folate; Fumarate; D-Galactose; glycocholate; D-glucose; D-gluconate; L-glutamine; L-glutamate; Glycine; Glycyl-L-asparagine; Glycyl-L-aspartate; glycine betaine; Glycerol; Gly-Cys; Glycyl-L-glutamine; Glycyl-L-glutamate; Glycylleucine; Glycyl-L-methionine; Glycylphenylalanine; Glycylproline; Glycyl-L-tyrosine; proton; Water; Hydrogen sulfide; L-histidine; Hypoxanthine; L-isoleucine; potassium; L-lactate; L-leucine; L-lysine; L-malate; D-Methionine; L-methionine; L-methionyl-L-alanine; L-methionine-R-sulfoxide; L-Methionine Sulfoxide; magnesium; Mn2+; Menaquinone 8; Sodium; Nicotinamide; Nitrosochloramphenicol; Ammonium; nickel; Nitrite; Nitrazepam, Benzalin, Neozepam; O2; L-phenylalanine; Protoheme; hydrogenphosphate; Pimelate; (R)-Pantothenate; Diphosphate; L-proline; Putrescine; Pyridoxal; Pyridoxine; Pyruvate; Riboflavin; L-serine; sulfate; Spermidine; Succinate; Taurine; taurocholate; taurochenodeoxycholate; Thiamin; Thymidine; Urea; L-valine; Zinc.

Genes: HMPREF1402_RS07220, WP_001938888.1, HMPREF1402_RS10505, HMPREF1402_RS07060, HMPREF1402_RS09090, HMPREF1402_RS03640, WP_000482437.1, HMPREF1402_RS08615, WP_001939020.1, HMPREF1402_RS08625, HMPREF1402_RS09860, HMPREF1402_RS02940, HMPREF1402_RS08035, WP_001939615.1, HMPREF1402_RS07215, HMPREF1402_RS09435, HMPREF1402_RS06050, WP_001939453.1, HMPREF1402_RS06745, HMPREF1402_RS03645, HMPREF1402_RS02600, WP_025450352.1, HMPREF1402_RS06670, HMPREF1402_RS03345, HMPREF1402_RS07160, HMPREF1402_RS03290, HMPREF1402_RS03300, HMPREF1402_RS03355, HMPREF1402_RS03360, HMPREF1402_RS04945, HMPREF1402_RS0101805, HMPREF1402_RS03330, HMPREF1402_RS05520, HMPREF1402_RS03600, HMPREF1402_RS05795, HMPREF1402_RS06590, HMPREF1402_RS03315, HMPREF1402_RS08045, HMPREF1402_RS03280, HMPREF1402_RS03995, HMPREF1402_RS06390, HMPREF1402_RS06665, HMPREF1402_RS03410, HMPREF1402_RS03910, HMPREF1402_RS04845, HMPREF1402_RS03295, HMPREF1402_RS03390, HMPREF1402_RS07780, HMPREF1402_RS08475, HMPREF1402_RS04420, HMPREF1402_RS09810, HMPREF1402_RS03905, HMPREF1402_RS03350, HMPREF1402_RS03305, HMPREF1402_RS04195, HMPREF1402_RS03325, HMPREF1402_RS02775, HMPREF1402_RS03945, HMPREF1402_RS03320, HMPREF1402_RS10195, HMPREF1402_RS03335, HMPREF1402_RS09795, HMPREF1402_RS03285, HMPREF1402_RS07530, HMPREF1402_RS06355, HMPREF1402_RS05805, HMPREF1402_RS03340, HMPREF1402_RS02770, HMPREF1402_RS03900, HMPREF1402_RS03965, HMPREF1402_RS03875, HMPREF1402_RS09500, WP_000561640.1, HMPREF1402_RS07300, HMPREF1402_RS03395, HMPREF1402_RS06815, HMPREF1402_RS03665, HMPREF1402_RS03365, HMPREF1402_RS10310, HMPREF1402_RS0102180, HMPREF1402_RS03275, HMPREF1402_RS09745, HMPREF1402_RS03400, HMPREF1402_RS03635, HMPREF1402_RS03310, HMPREF1402_RS03985, HMPREF1402_RS02740, HMPREF1402_RS05435, HMPREF1402_RS04950, HMPREF1402_RS03370, HMPREF1402_RS03920, HMPREF1402_RS03925, HMPREF1402_RS07265, HMPREF1402_RS05790, HMPREF1402_RS09335, HMPREF1402_RS08165, HMPREF1402_RS03405, HMPREF1402_RS03915, WP_025453295.1, HMPREF1402_RS10330, WP_025453752.1, HMPREF1402_RS02795, HMPREF1402_RS09495, WP_001939926.1, HMPREF1402_RS09165, HMPREF1402_RS03970